Model_iCZ946 (Fabian11lrg/CobraPy-Model-Photosynthesis): Alanine and aspartate metabolism;Glycine, serine and threonine metabolism
Organism: an organism or community that the file does not name
3 reactions and 2 genes.

1. alanine---glyoxylate aminotransferase (AGAT), EC 2.6.1.44
   L-Alanine + Glyoxylate => Glycine + Pyruvate  (mitochondrion)
   Genes: maker_Scaffold_649-augustus-gene-0.56

2. alanine---glyoxylate aminotransferase, glyoxysome (AGATx), EC 2.6.1.44
   L-Alanine + Glyoxylate => Glycine + Pyruvate  (glyoxysome)
   Genes: maker_Scaffold_649-augustus-gene-0.56

3. aspartate aminotransferase, chloroplast (ASPATh), EC 2.6.1.1
   2-Oxoglutarate + L-Aspartate <=> L-Glutamate + Oxaloacetate  (chloroplast)
   Genes: maker_Scaffold_1084-augustus-gene-0.39